A KEGG organism pathway
Organism: Kaistella flava (ex Peng et al. 2021) (Prokaryotes > Bacteria > Bacteroidota > Kaistella)
Genes are placed on KEGG's reference pathway by orthology. The organism may not use every step.
Only part of this genome's gene assignments is listed here.

Reaction sequence 1
(1) Acetyl-[acyl-carrier protein] + Malonyl-[acyl-carrier protein] => Acetoacetyl-[acp]. Acetyl-[acyl-carrier protein] + Malonyl-[acyl-carrier protein] <=> Acetoacetyl-[acp] + CO2 + Acyl-carrier protein (R04355, EC 2.3.1.179). Catalysed by 3-oxoacyl-[acyl-carrier-protein] synthase II: fabF (Q73A0000_14070).
(2) Acetoacetyl-[acp] => (3R)-3-Hydroxybutanoyl-[acyl-carrier protein]. (3R)-3-Hydroxybutanoyl-[acyl-carrier protein] + NADP+ <=> Acetoacetyl-[acp] + NADPH + H+ (R04533, EC 1.1.1.100). Catalysed by 3-oxoacyl-[acyl-carrier protein] reductase: fabG (Q73A0000_12480).
(3) (3R)-3-Hydroxybutanoyl-[acyl-carrier protein] => But-2-enoyl-[acyl-carrier protein]. (3R)-3-Hydroxybutanoyl-[acyl-carrier protein] <=> But-2-enoyl-[acyl-carrier protein] + H2O (R04428, EC 4.2.1.59). Catalysed by 3-hydroxyacyl-[acyl-carrier-protein] dehydratase: Q73A0000_01455; UDP-3-O-[3-hydroxymyristoyl] N-acetylglucosamine deacetylase / 3-hydroxyacyl-[acyl-carrier-protein] dehydratase: Q73A0000_09275.
(4) But-2-enoyl-[acyl-carrier protein] => Butyryl-[acp]. Butyryl-[acp] + NAD+ <=> But-2-enoyl-[acyl-carrier protein] + NADH + H+ (R04429, EC 1.3.1.9). Catalysed by enoyl-[acyl-carrier protein] reductase I: Q73A0000_11580; enoyl-[acyl-carrier protein] reductase II: Q73A0000_00295. Alternatively: Butyryl-[acp] + NADP+ <=> But-2-enoyl-[acyl-carrier protein] + NADPH + H+ (R04430, EC 1.3.1.10, 1.3.1.104). Catalysed by enoyl-[acyl-carrier protein] reductase I: Q73A0000_11580; enoyl-[acyl-carrier protein] reductase III: Q73A0000_01465.
(5) Butyryl-[acp] + Malonyl-[acyl-carrier protein] => 3-Oxohexanoyl-[acp]. Butyryl-[acp] + Malonyl-[acyl-carrier protein] <=> 3-Oxohexanoyl-[acp] + CO2 + Acyl-carrier protein (R04952, EC 2.3.1.179). Catalysed by 3-oxoacyl-[acyl-carrier-protein] synthase II: fabF.
(6) 3-Oxohexanoyl-[acp] => (3R)-3-Hydroxyhexanoyl-[acyl-carrier protein]. (3R)-3-Hydroxyhexanoyl-[acyl-carrier protein] + NADP+ <=> 3-Oxohexanoyl-[acp] + NADPH + H+ (R04953, EC 1.1.1.100). Catalysed by 3-oxoacyl-[acyl-carrier protein] reductase: fabG.
(7) (3R)-3-Hydroxyhexanoyl-[acyl-carrier protein] => trans-Hex-2-enoyl-[acp]. (3R)-3-Hydroxyhexanoyl-[acyl-carrier protein] <=> trans-Hex-2-enoyl-[acp] + H2O (R04954, EC 4.2.1.59). Catalysed by 3-hydroxyacyl-[acyl-carrier-protein] dehydratase: Q73A0000_01455; UDP-3-O-[3-hydroxymyristoyl] N-acetylglucosamine deacetylase / 3-hydroxyacyl-[acyl-carrier-protein] dehydratase: Q73A0000_09275.
(8) trans-Hex-2-enoyl-[acp] => Hexanoyl-[acp]. Hexanoyl-[acp] + NAD+ <=> trans-Hex-2-enoyl-[acp] + NADH + H+ (R04955, EC 1.3.1.9). Catalysed by enoyl-[acyl-carrier protein] reductase I: Q73A0000_11580; enoyl-[acyl-carrier protein] reductase II: Q73A0000_00295. Alternatively: Hexanoyl-[acp] + NADP+ <=> trans-Hex-2-enoyl-[acp] + NADPH + H+ (R04956, EC 1.3.1.10, 1.3.1.104). Catalysed by enoyl-[acyl-carrier protein] reductase I: Q73A0000_11580; enoyl-[acyl-carrier protein] reductase III: Q73A0000_01465.
(9) Hexanoyl-[acp] + Malonyl-[acyl-carrier protein] => 3-Oxooctanoyl-[acp]. Hexanoyl-[acp] + Malonyl-[acyl-carrier protein] <=> 3-Oxooctanoyl-[acp] + CO2 + Acyl-carrier protein (R04957, EC 2.3.1.179). Catalysed by 3-oxoacyl-[acyl-carrier-protein] synthase II: fabF.
(10) 3-Oxooctanoyl-[acp] => (3R)-3-Hydroxyoctanoyl-[acyl-carrier protein]. (3R)-3-Hydroxyoctanoyl-[acyl-carrier protein] + NADP+ <=> 3-Oxooctanoyl-[acp] + NADPH + H+ (R04536, EC 1.1.1.100). Catalysed by 3-oxoacyl-[acyl-carrier protein] reductase: fabG.
(11) (3R)-3-Hydroxyoctanoyl-[acyl-carrier protein] => trans-Oct-2-enoyl-[acp]. (3R)-3-Hydroxyoctanoyl-[acyl-carrier protein] <=> trans-Oct-2-enoyl-[acp] + H2O (R04537, EC 4.2.1.59). Catalysed by 3-hydroxyacyl-[acyl-carrier-protein] dehydratase: Q73A0000_01455; UDP-3-O-[3-hydroxymyristoyl] N-acetylglucosamine deacetylase / 3-hydroxyacyl-[acyl-carrier-protein] dehydratase: Q73A0000_09275.
(12) trans-Oct-2-enoyl-[acp] => Octanoyl-[acp]. Octanoyl-[acp] + NAD+ <=> trans-Oct-2-enoyl-[acp] + NADH + H+ (R04958, EC 1.3.1.9). Catalysed by enoyl-[acyl-carrier protein] reductase I: Q73A0000_11580; enoyl-[acyl-carrier protein] reductase II: Q73A0000_00295. Alternatively: Octanoyl-[acp] + NADP+ <=> trans-Oct-2-enoyl-[acp] + NADPH + H+ (R04959, EC 1.3.1.10, 1.3.1.104). Catalysed by enoyl-[acyl-carrier protein] reductase I: Q73A0000_11580; enoyl-[acyl-carrier protein] reductase III: Q73A0000_01465.
(13) Octanoyl-[acp] + Malonyl-[acyl-carrier protein] => 3-Oxodecanoyl-[acp]. Octanoyl-[acp] + Malonyl-[acyl-carrier protein] <=> 3-Oxodecanoyl-[acp] + CO2 + Acyl-carrier protein (R04960, EC 2.3.1.179). Catalysed by 3-oxoacyl-[acyl-carrier-protein] synthase II: fabF.
(14) 3-Oxodecanoyl-[acp] => (3R)-3-Hydroxydecanoyl-[acyl-carrier protein]. (3R)-3-Hydroxydecanoyl-[acyl-carrier protein] + NADP+ <=> 3-Oxodecanoyl-[acp] + NADPH (R04534, EC 1.1.1.100). Catalysed by 3-oxoacyl-[acyl-carrier protein] reductase: fabG.
(15) (3R)-3-Hydroxydecanoyl-[acyl-carrier protein] => trans-Dec-2-enoyl-[acp]. (3R)-3-Hydroxydecanoyl-[acyl-carrier protein] <=> trans-Dec-2-enoyl-[acp] + H2O (R04535, EC 4.2.1.59). Catalysed by 3-hydroxyacyl-[acyl-carrier-protein] dehydratase: Q73A0000_01455; UDP-3-O-[3-hydroxymyristoyl] N-acetylglucosamine deacetylase / 3-hydroxyacyl-[acyl-carrier-protein] dehydratase: Q73A0000_09275.
(16) trans-Dec-2-enoyl-[acp] => Decanoyl-[acp]. Decanoyl-[acp] + NAD+ <=> trans-Dec-2-enoyl-[acp] + NADH + H+ (R04961, EC 1.3.1.9). Catalysed by enoyl-[acyl-carrier protein] reductase I: Q73A0000_11580; enoyl-[acyl-carrier protein] reductase II: Q73A0000_00295. Alternatively: Decanoyl-[acp] + NADP+ <=> trans-Dec-2-enoyl-[acp] + NADPH + H+ (R04962, EC 1.3.1.10, 1.3.1.104). Catalysed by enoyl-[acyl-carrier protein] reductase I: Q73A0000_11580; enoyl-[acyl-carrier protein] reductase III: Q73A0000_01465.
(17) Decanoyl-[acp] + Malonyl-[acyl-carrier protein] => 3-Oxododecanoyl-[acp]. Decanoyl-[acp] + Malonyl-[acyl-carrier protein] <=> 3-Oxododecanoyl-[acp] + CO2 + Acyl-carrier protein (R04963, EC 2.3.1.179). Catalysed by 3-oxoacyl-[acyl-carrier-protein] synthase II: fabF.
(18) 3-Oxododecanoyl-[acp] => (3R)-3-Hydroxydodecanoyl-[acyl-carrier protein]. (3R)-3-Hydroxydodecanoyl-[acyl-carrier protein] + NADP+ <=> 3-Oxododecanoyl-[acp] + NADPH + H+ (R04964, EC 1.1.1.100). Catalysed by 3-oxoacyl-[acyl-carrier protein] reductase: fabG.
(19) (3R)-3-Hydroxydodecanoyl-[acyl-carrier protein] => trans-Dodec-2-enoyl-[acp]. (3R)-3-Hydroxydodecanoyl-[acyl-carrier protein] <=> trans-Dodec-2-enoyl-[acp] + H2O (R04965, EC 4.2.1.59). Catalysed by 3-hydroxyacyl-[acyl-carrier-protein] dehydratase: Q73A0000_01455; UDP-3-O-[3-hydroxymyristoyl] N-acetylglucosamine deacetylase / 3-hydroxyacyl-[acyl-carrier-protein] dehydratase: Q73A0000_09275.
(20) trans-Dodec-2-enoyl-[acp] => Dodecanoyl-[acyl-carrier protein]. Dodecanoyl-[acyl-carrier protein] + NAD+ <=> trans-Dodec-2-enoyl-[acp] + NADH + H+ (R04724, EC 1.3.1.9). Catalysed by enoyl-[acyl-carrier protein] reductase I: Q73A0000_11580; enoyl-[acyl-carrier protein] reductase II: Q73A0000_00295. Alternatively: Dodecanoyl-[acyl-carrier protein] + NADP+ <=> trans-Dodec-2-enoyl-[acp] + NADPH + H+ (R04725, EC 1.3.1.10, 1.3.1.104). Catalysed by enoyl-[acyl-carrier protein] reductase I: Q73A0000_11580; enoyl-[acyl-carrier protein] reductase III: Q73A0000_01465.
(21) Dodecanoyl-[acyl-carrier protein] + Malonyl-[acyl-carrier protein] => 3-Oxotetradecanoyl-[acp]. Dodecanoyl-[acyl-carrier protein] + Malonyl-[acyl-carrier protein] <=> 3-Oxotetradecanoyl-[acp] + CO2 + Acyl-carrier protein (R04726, EC 2.3.1.179). Catalysed by 3-oxoacyl-[acyl-carrier-protein] synthase II: fabF.
(22) 3-Oxotetradecanoyl-[acp] => (3R)-3-Hydroxytetradecanoyl-[acyl-carrier protein]. (3R)-3-Hydroxytetradecanoyl-[acyl-carrier protein] + NADP+ <=> 3-Oxotetradecanoyl-[acp] + NADPH + H+ (R04566, EC 1.1.1.100). Catalysed by 3-oxoacyl-[acyl-carrier protein] reductase: fabG.
(23) (3R)-3-Hydroxytetradecanoyl-[acyl-carrier protein] => trans-Tetradec-2-enoyl-[acp]. (3R)-3-Hydroxytetradecanoyl-[acyl-carrier protein] <=> trans-Tetradec-2-enoyl-[acp] + H2O (R04568, EC 4.2.1.59). Catalysed by 3-hydroxyacyl-[acyl-carrier-protein] dehydratase: Q73A0000_01455; UDP-3-O-[3-hydroxymyristoyl] N-acetylglucosamine deacetylase / 3-hydroxyacyl-[acyl-carrier-protein] dehydratase: Q73A0000_09275.
(24) trans-Tetradec-2-enoyl-[acp] => Tetradecanoyl-[acp]. Tetradecanoyl-[acp] + NAD+ <=> trans-Tetradec-2-enoyl-[acp] + NADH + H+ (R04966, EC 1.3.1.9). Catalysed by enoyl-[acyl-carrier protein] reductase I: Q73A0000_11580; enoyl-[acyl-carrier protein] reductase II: Q73A0000_00295. Alternatively: Tetradecanoyl-[acp] + NADP+ <=> trans-Tetradec-2-enoyl-[acp] + NADPH + H+ (R04967, EC 1.3.1.10, 1.3.1.104). Catalysed by enoyl-[acyl-carrier protein] reductase I: Q73A0000_11580; enoyl-[acyl-carrier protein] reductase III: Q73A0000_01465.
(25) Tetradecanoyl-[acp] + Malonyl-[acyl-carrier protein] => 3-Oxohexadecanoyl-[acp]. Tetradecanoyl-[acp] + Malonyl-[acyl-carrier protein] <=> 3-Oxohexadecanoyl-[acp] + CO2 + Acyl-carrier protein (R04968, EC 2.3.1.179). Catalysed by 3-oxoacyl-[acyl-carrier-protein] synthase II: fabF.
(26) 3-Oxohexadecanoyl-[acp] => (3R)-3-Hydroxypalmitoyl-[acyl-carrier protein]. (3R)-3-Hydroxypalmitoyl-[acyl-carrier protein] + NADP+ <=> 3-Oxohexadecanoyl-[acp] + NADPH + H+ (R04543, EC 1.1.1.100). Catalysed by 3-oxoacyl-[acyl-carrier protein] reductase: fabG.
(27) (3R)-3-Hydroxypalmitoyl-[acyl-carrier protein] => trans-Hexadec-2-enoyl-[acp]. (3R)-3-Hydroxypalmitoyl-[acyl-carrier protein] <=> trans-Hexadec-2-enoyl-[acp] + H2O (R04544, EC 4.2.1.59). Catalysed by 3-hydroxyacyl-[acyl-carrier-protein] dehydratase: Q73A0000_01455; UDP-3-O-[3-hydroxymyristoyl] N-acetylglucosamine deacetylase / 3-hydroxyacyl-[acyl-carrier-protein] dehydratase: Q73A0000_09275.
(28) trans-Hexadec-2-enoyl-[acp] => Hexadecanoyl-[acp]. Hexadecanoyl-[acp] + NAD+ <=> trans-Hexadec-2-enoyl-[acp] + NADH + H+ (R04969, EC 1.3.1.9). Catalysed by enoyl-[acyl-carrier protein] reductase I: Q73A0000_11580; enoyl-[acyl-carrier protein] reductase II: Q73A0000_00295. Alternatively: Hexadecanoyl-[acp] + NADP+ <=> trans-Hexadec-2-enoyl-[acp] + NADPH + H+ (R04970, EC 1.3.1.10, 1.3.1.104). Catalysed by enoyl-[acyl-carrier protein] reductase I: Q73A0000_11580; enoyl-[acyl-carrier protein] reductase III: Q73A0000_01465.

Reaction sequence 2 (genes listed for only part of it)
(1) Acetyl-CoA => Malonyl-CoA. ATP + Acetyl-CoA + HCO3- <=> ADP + Orthophosphate + Malonyl-CoA (R00742, EC 6.4.1.2). Catalysed by acetyl-CoA carboxylase, biotin carboxylase subunit: accC (Q73A0000_15020); acetyl-CoA carboxylase carboxyl transferase subunit alpha: Q73A0000_15070; acetyl-CoA carboxylase carboxyl transferase subunit beta: accD (Q73A0000_12915); acetyl-CoA carboxylase biotin carboxyl carrier protein: accB (Q73A0000_15015).
(2) Malonyl-CoA => Malonyl-[acyl-carrier protein]. Malonyl-CoA + Acyl-carrier protein <=> CoA + Malonyl-[acyl-carrier protein] (R01626, EC 2.3.1.39). Catalysed by [acyl-carrier-protein] S-malonyltransferase: fabD (Q73A0000_11100).
(3) From the substrate of step 1: Acetyl-CoA => Acetyl-[acyl-carrier protein]. Reaction R01624.
(4) Acetyl-[acyl-carrier protein] + Malonyl-[acyl-carrier protein] => Acetoacetyl-[acp]. Reaction R04355 (fabF), as in step 1 of reaction sequence 1.
- Alternative to steps 3-4: Acetyl-CoA + Malonyl-[acyl-carrier protein] => Acetoacetyl-[acp]. Acetyl-CoA + Malonyl-[acyl-carrier protein] <=> Acetoacetyl-[acp] + CoA + CO2 (R10707, EC 2.3.1.180). Catalysed by 3-oxoacyl-[acyl-carrier-protein] synthase III: Q73A0000_02975, Q73A0000_16570.

Further reactions
- (S)-3-Hydroxyhexadecanoyl-CoA <=> 3-Oxopalmitoyl-CoA. (S)-3-Hydroxyhexadecanoyl-CoA + NAD+ <=> 3-Oxopalmitoyl-CoA + NADH + H+ (R04737, EC 1.1.1.35). Catalysed by 3-hydroxyacyl-CoA dehydrogenase: Q73A0000_04605.
- 3-Oxopalmitoyl-CoA <=> Tetradecanoyl-CoA + Acetyl-CoA. Tetradecanoyl-CoA + Acetyl-CoA <=> CoA + 3-Oxopalmitoyl-CoA (R03991, EC 2.3.1.16). Catalysed by acetyl-CoA acyltransferase: Q73A0000_04615.
- (S)-3-Hydroxytetradecanoyl-CoA <=> 3-Oxotetradecanoyl-CoA. (S)-3-Hydroxytetradecanoyl-CoA + NAD+ <=> 3-Oxotetradecanoyl-CoA + NADH (R04739, EC 1.1.1.35). Catalysed by 3-hydroxyacyl-CoA dehydrogenase: Q73A0000_04605.
- 3-Oxotetradecanoyl-CoA <=> Lauroyl-CoA + Acetyl-CoA. Lauroyl-CoA + Acetyl-CoA <=> CoA + 3-Oxotetradecanoyl-CoA (R03858, EC 2.3.1.16). Catalysed by acetyl-CoA acyltransferase: Q73A0000_04615.
- (S)-3-Hydroxydodecanoyl-CoA <=> 3-Oxododecanoyl-CoA. (S)-3-Hydroxydodecanoyl-CoA + NAD+ <=> 3-Oxododecanoyl-CoA + NADH + H+ (R04741, EC 1.1.1.35). Catalysed by 3-hydroxyacyl-CoA dehydrogenase: Q73A0000_04605.
- 3-Oxododecanoyl-CoA <=> Decanoyl-CoA + Acetyl-CoA. Decanoyl-CoA + Acetyl-CoA <=> CoA + 3-Oxododecanoyl-CoA (R04742, EC 2.3.1.16). Catalysed by acetyl-CoA acyltransferase: Q73A0000_04615.
- (S)-Hydroxydecanoyl-CoA <=> 3-Oxodecanoyl-CoA. (S)-Hydroxydecanoyl-CoA + NAD+ <=> 3-Oxodecanoyl-CoA + NADH + H+ (R04743, EC 1.1.1.35). Catalysed by 3-hydroxyacyl-CoA dehydrogenase: Q73A0000_04605.
- 3-Oxodecanoyl-CoA <=> Octanoyl-CoA + Acetyl-CoA. Octanoyl-CoA + Acetyl-CoA <=> CoA + 3-Oxodecanoyl-CoA (R03778, EC 2.3.1.16). Catalysed by acetyl-CoA acyltransferase: Q73A0000_04615.
- (S)-3-Hydroxyoctanoyl-CoA <=> 3-Oxooctanoyl-CoA. (S)-3-Hydroxyoctanoyl-CoA + NAD+ <=> 3-Oxooctanoyl-CoA + NADH + H+ (R04745, EC 1.1.1.35). Catalysed by 3-hydroxyacyl-CoA dehydrogenase: Q73A0000_04605.
- 3-Oxooctanoyl-CoA <=> Hexanoyl-CoA + Acetyl-CoA. Hexanoyl-CoA + Acetyl-CoA <=> CoA + 3-Oxooctanoyl-CoA (R04747, EC 2.3.1.16). Catalysed by acetyl-CoA acyltransferase: Q73A0000_04615.
- (S)-Hydroxyhexanoyl-CoA <=> 3-Oxohexanoyl-CoA. (S)-Hydroxyhexanoyl-CoA + NAD+ <=> 3-Oxohexanoyl-CoA + NADH + H+ (R04748, EC 1.1.1.35). Catalysed by 3-hydroxyacyl-CoA dehydrogenase: Q73A0000_04605.
- 3-Oxohexanoyl-CoA <=> Butanoyl-CoA + Acetyl-CoA. Acetyl-CoA + Butanoyl-CoA <=> CoA + 3-Oxohexanoyl-CoA (R01177, EC 2.3.1.16, 2.3.1.9). Catalysed by acetyl-CoA C-acetyltransferase: Q73A0000_04500; acetyl-CoA acyltransferase: Q73A0000_04615.
- (S)-3-Hydroxybutanoyl-CoA <=> Acetoacetyl-CoA. (S)-3-Hydroxybutanoyl-CoA + NAD+ <=> Acetoacetyl-CoA + NADH + H+ (R01975, EC 1.1.1.35). Catalysed by 3-hydroxyacyl-CoA dehydrogenase: Q73A0000_04605.
- Acetoacetyl-CoA <=> Acetyl-CoA. 2 Acetyl-CoA <=> CoA + Acetoacetyl-CoA (R00238, EC 2.3.1.16, 2.3.1.9). Catalysed by acetyl-CoA C-acetyltransferase: Q73A0000_04500; acetyl-CoA acyltransferase: Q73A0000_04615.
- Hexadecanoic acid => Palmitoyl-CoA. ATP + Hexadecanoic acid + CoA <=> AMP + Palmitoyl-CoA + Diphosphate (R01280, EC 6.2.1.3). Catalysed by long-chain-fatty-acid---CoA ligase: Q73A0000_03795, Q73A0000_15860.
- Hexadecanoyl-[acp] => 3-Oxostearoyl-[acp]. Hexadecanoyl-[acp] + Malonyl-[acyl-carrier protein] <=> 3-Oxostearoyl-[acp] + Acyl-carrier protein + CO2 (R07762, EC 2.3.1.179). Catalysed by 3-oxoacyl-[acyl-carrier-protein] synthase II: fabF.
- 3-Oxostearoyl-[acp] => (3R)-3-Hydroxyoctadecanoyl-[acyl-carrier protein]. 3-Oxostearoyl-[acp] + NADPH + H+ <=> (3R)-3-Hydroxyoctadecanoyl-[acyl-carrier protein] + NADP+ (R07763, EC 1.1.1.100). Catalysed by 3-oxoacyl-[acyl-carrier protein] reductase: fabG.
- (3R)-3-Hydroxyoctadecanoyl-[acyl-carrier protein] => (2E)-Octadecenoyl-[acp]. (3R)-3-Hydroxyoctadecanoyl-[acyl-carrier protein] <=> (2E)-Octadecenoyl-[acp] + H2O (R07764, EC 2.3.1.-, 4.2.1.-). Catalysed by 3-hydroxyacyl-[acyl-carrier-protein] dehydratase: Q73A0000_01455.
- (2E)-Octadecenoyl-[acp] => Octadecanoyl-[acyl-carrier protein]. (2E)-Octadecenoyl-[acp] + NADH + H+ <=> Octadecanoyl-[acyl-carrier protein] + NAD+ (R07765, EC 1.3.1.9). Catalysed by enoyl-[acyl-carrier protein] reductase I: Q73A0000_11580; enoyl-[acyl-carrier protein] reductase II: Q73A0000_00295.
- Links Octadecanoyl-[acyl-carrier protein] and Oleoyl-[acyl-carrier protein]. Octadecanoyl-[acyl-carrier protein] + 2 Reduced ferredoxin + Oxygen + 2 H+ <=> Oleoyl-[acyl-carrier protein] + 2 Oxidized ferredoxin + 2 H2O (R03370, EC 1.14.19.2). Catalysed by acyl-[acyl-carrier protein] desaturase: Q73A0000_03160.
- Links Stearoyl-CoA and Oleoyl-CoA. Stearoyl-CoA + 2 Ferrocytochrome b5 + Oxygen + 2 H+ <=> Oleoyl-CoA + 2 Ferricytochrome b5 + 2 H2O (R02222, EC 1.14.19.1). Catalysed by stearoyl-CoA desaturase (Delta-9 desaturase): Q73A0000_08265.

Name of this pathway: Fatty acid metabolism - Kaistella flava (ex Peng et al. 2021)
KEGG pathway kfa01212
Class: Pathway map

Modules complete in this genome
- beta-Oxidation, acyl-CoA synthesis (M00086)
- Fatty acid biosynthesis, initiation (M00082)
- Fatty acid biosynthesis, elongation (M00083)
